Pathway: Lysine degradation - Pseudoalteromonas sp. MM1
KEGG pathway psmm00310
Organism: Pseudoalteromonas sp. MM1 (Prokaryotes > Bacteria > other Gammaproteobacteria > Pseudoalteromonas)
Genes are placed on KEGG's reference pathway by orthology. The organism may not use every step.
Class: Metabolism > Amino acid metabolism

## Reactions
- 5-Oxopentanoate <=> Glutarate. 5-Oxopentanoate + NAD+ + H2O <=> Glutarate + NADH + H+ (R02401, EC 1.2.1.20). Catalysed by succinate-semialdehyde dehydrogenase / glutarate-semialdehyde dehydrogenase: PspMM1_04190, PspMM1_07280.
- Crotonoyl-CoA => (S)-3-Hydroxybutanoyl-CoA. (S)-3-Hydroxybutanoyl-CoA <=> Crotonoyl-CoA + H2O (R03026, EC 4.2.1.17). Catalysed by 3-hydroxyacyl-CoA dehydrogenase / enoyl-CoA hydratase / 3-hydroxybutyryl-CoA epimerase: fadJ (PspMM1_10360); 3-hydroxyacyl-CoA dehydrogenase / enoyl-CoA hydratase / 3-hydroxybutyryl-CoA epimerase / enoyl-CoA isomerase: fadB (PspMM1_00110).
- (S)-3-Hydroxybutanoyl-CoA <=> Acetoacetyl-CoA. (S)-3-Hydroxybutanoyl-CoA + NAD+ <=> Acetoacetyl-CoA + NADH + H+ (R01975, EC 1.1.1.35). Catalysed by 3-hydroxyacyl-CoA dehydrogenase / enoyl-CoA hydratase / 3-hydroxybutyryl-CoA epimerase: fadJ; 3-hydroxyacyl-CoA dehydrogenase / enoyl-CoA hydratase / 3-hydroxybutyryl-CoA epimerase / enoyl-CoA isomerase: fadB.
- Acetoacetyl-CoA => Acetyl-CoA. 2 Acetyl-CoA <=> CoA + Acetoacetyl-CoA (R00238, EC 2.3.1.9). Catalysed by acetyl-CoA C-acetyltransferase: ivdA (PspMM1_15480).
- (R)-2-Hydroxyglutarate <=> 2-Oxoglutarate (R13036, EC 1.1.-.-). Catalysed by (R)-2-hydroxyglutarate dehydrogenase: PspMM1_37950.
- [Dihydrolipoyllysine-residue succinyltransferase] S-glutaryldihydrolipoyllysine => Glutaryl-CoA. Glutaryl-CoA + Enzyme N6-(dihydrolipoyl)lysine <=> CoA + [Dihydrolipoyllysine-residue succinyltransferase] S-glutaryldihydrolipoyllysine (R02571, EC 2.3.1.61). Catalysed by 2-oxoglutarate dehydrogenase E2 component (dihydrolipoamide succinyltransferase): sucB (PspMM1_17000).
- Enzyme N6-(dihydrolipoyl)lysine => Enzyme N6-(lipoyl)lysine. Enzyme N6-(dihydrolipoyl)lysine + NAD+ <=> Enzyme N6-(lipoyl)lysine + NADH + H+ (R07618, EC 1.8.1.4). Catalysed by dihydrolipoyl dehydrogenase: PspMM1_23840, lpdA (PspMM1_28070).
